Methane metabolism in an organism or community that the file does not name
Subsystem of BIN_10 (celawson87/reverseEcology), a genome-scale metabolic model of an organism or community that the file does not name. It holds 3 reactions and 3 genes.
The model file names no subsystems; reactions are grouped by the subsystem or pathway that their identifiers have in BiGG, VMH, KEGG or MetaCyc, so a group may be only a fragment of its pathway.

- D-fructose-1,6-bisphosphate <-> Glycerone-phosphate + Glyceraldehyde3-phosphate in the cytosol. D-Fructose-1,6-bisphosphate D-glyceraldehyde-3-phosphate-lyase (EC 4.1.2.13), encoded by BIN_10_CDS_1773.
- ATP + D-fructose-6-phosphate <-> ADP + D-fructose-1,6-bisphosphate in the cytosol. ATP:D-fructose-6-phosphate 1-phosphotransferase (EC 2.7.1.11), encoded by BIN_10_CDS_1536.
- H2O + D-fructose-1,6-bisphosphate -> Phosphate + H+ + D-fructose-6-phosphate in the cytosol. D-Fructose-1,6-bisphosphate 1-phosphohydrolase (EC 3.1.3.11), encoded by BIN_10_CDS_1921.

Genes: BIN_10_CDS_1773, BIN_10_CDS_1536, BIN_10_CDS_1921